One subsystem of BiGGr 562_45678, a genome-scale metabolic model of Escherichia coli (genome 562.45678): 29 reactions and 25 genes.
The model file names no subsystems; reactions are grouped by the subsystem or pathway that their identifiers have in BiGG, VMH, KEGG or MetaCyc, so a group may be only a fragment of its pathway.

1. dihydroorotase, EC 3.5.2.3
   (S)-dihydroorotate + H2O ⇌ N-carbamoyl-L-aspartate(2-) + hydron  (cytosol)
   Genes: LFMAKBMB_02794

2. orotidine-5'-phosphate decarboxylase, EC 4.1.1.23
   hydron + orotidine 5'-phosphate(3-) → CO2 + uridine 5'-monophosphate(2-)  (cytosol)
   Genes: LFMAKBMB_02531

3. GMP reductase, EC 1.7.1.7
   guanosine 5'-monophosphate(2-) + 2 hydron + NADPH(4-) → IMP(2-) + NADP(3-) + ammonium  (cytosol)
   Genes: LFMAKBMB_03728

4. IMP cyclohydrolase, EC 2.1.2.3, 3.5.4.10
   H2O + IMP(2-) ⇌ 5-formamido-1-(5-phospho-D-ribosyl)imidazole-4-carboxamide(2-)  (cytosol)
   Genes: LFMAKBMB_04249

5. phosphoribosylaminoimidazolecarboxamide formyltransferase, EC 2.1.2.3
   (6R)-10-formyltetrahydrofolate(2-) + 5-amino-1-(5-phospho-D-ribosyl)imidazole-4-carboxamide(2-) ⇌ 5-formamido-1-(5-phospho-D-ribosyl)imidazole-4-carboxamide(2-) + (6S)-5,6,7,8-tetrahydrofolate(2-)  (cytosol)
   Genes: LFMAKBMB_04249

6. phosphoribosylglycinamide formyltransferase, EC 2.1.2.2
   (6R)-10-formyltetrahydrofolate(2-) + N(1)-(5-phospho-beta-D-ribosyl)glycinamide(1-) ⇌ N(2)-formyl-N(1)-(5-phospho-beta-D-ribosyl)glycinamide(2-) + hydron + (6S)-5,6,7,8-tetrahydrofolate(2-)  (cytosol)
   Genes: LFMAKBMB_01278

7. phosphoribosylformylglycinamidine synthase, EC 6.3.5.3
   ATP(4-) + N(2)-formyl-N(1)-(5-phospho-beta-D-ribosyl)glycinamide(2-) + L-glutamine + H2O → ADP(3-) + 2-formamido-N(1)-(5-O-phosphonato-beta-D-ribosyl)acetamidine + L-glutamate(1-) + hydron + phosphate  (cytosol)
   Genes: LFMAKBMB_01220

8. phosphoribosylglycinamide synthase, EC 6.3.4.13
   ATP(4-) + glycine + 5-phospho-beta-D-ribosylaminium(1-) ⇌ ADP(3-) + N(1)-(5-phospho-beta-D-ribosyl)glycinamide(1-) + hydron + phosphate  (cytosol)
   Genes: LFMAKBMB_04250

9. GAR transformylase-T, EC 2.1.2, 2.1.2.-
   ATP(4-) + formate + N(1)-(5-phospho-beta-D-ribosyl)glycinamide(1-) → ADP(3-) + N(2)-formyl-N(1)-(5-phospho-beta-D-ribosyl)glycinamide(2-) + hydron + phosphate  (cytosol)
   Genes: LFMAKBMB_01926

10. Phosphoribosylaminoimidazole synthase
   ATP(4-) + 2-formamido-N(1)-(5-O-phosphonato-beta-D-ribosyl)acetamidine → 5-amino-1-(5-phospho-D-ribosyl)imidazole + ADP(3-) + 2 hydron + phosphate  (cytosol)
   Genes: LFMAKBMB_01279

11. Phosphoribosylaminoimidazole carboxylase
   5-amino-1-(5-phospho-D-ribosyl)imidazole + ATP(4-) + hydrogencarbonate → 5-carboxylatoamino-1-(5-O-phosphonato-D-ribosyl)imidazole(3-) + ADP(3-) + hydron + phosphate  (cytosol)
   Genes: LFMAKBMB_03321

12. phosphoribosylaminoimidazole carboxylase (mutase rxn), EC 5.4.99.18
   5-amino-1-(5-phosphonato-D-ribosyl)imidazole-4-carboxylate ⇌ 5-carboxylatoamino-1-(5-O-phosphonato-D-ribosyl)imidazole(3-)  (cytosol)
   Genes: LFMAKBMB_03320

13. IMP dehydrogenase, EC 1.1.1.205
   H2O + IMP(2-) + NAD(1-) → hydron + NADH(2-) + 5'-xanthylate(2-)  (cytosol)
   Genes: LFMAKBMB_01269

14. GMP synthase, EC 6.3.5.2
   ATP(4-) + L-glutamine + H2O + 5'-xanthylate(2-) → adenosine 5'-monophosphate(2-) + L-glutamate(1-) + guanosine 5'-monophosphate(2-) + 2 hydron + diphosphate(3-)  (cytosol)
   Genes: LFMAKBMB_01270

15. adenylsuccinate lyase, EC 4.3.2.2
   N(6)-(1,2-dicarboxylatoethyl)-AMP(4-) ⇌ adenosine 5'-monophosphate(2-) + fumarate(2-)  (cytosol)
   Genes: LFMAKBMB_02669

16. adenylosuccinate lyase, EC 4.3.2.2
   SAICAR(4-) ⇌ 5-amino-1-(5-phospho-D-ribosyl)imidazole-4-carboxamide(2-) + fumarate(2-)  (cytosol)
   Genes: LFMAKBMB_02669

17. Fumarate dependent DHORD, EC 1.3.98.1
   (S)-dihydroorotate + fumarate(2-) → orotate + succinate(2-)  (cytosol)

18. orotate phosphoribosyltransferase, EC 2.4.2.10
   orotidine 5'-phosphate(3-) + diphosphate(3-) ⇌ orotate + 5-O-phosphonato-alpha-D-ribofuranosyl diphosphate(5-)  (cytosol)
   Genes: LFMAKBMB_00064

19. glutamine phosphoribosyldiphosphate amidotransferase, EC 2.4.2.14
   L-glutamine + H2O + 5-O-phosphonato-alpha-D-ribofuranosyl diphosphate(5-) → L-glutamate(1-) + diphosphate(3-) + 5-phospho-beta-D-ribosylaminium(1-)  (cytosol)
   Genes: LFMAKBMB_01449

20. GMP synthase, EC 6.3.5.2
   ATP(4-) + ammonium + 5'-xanthylate(2-) → adenosine 5'-monophosphate(2-) + guanosine 5'-monophosphate(2-) + 2 hydron + diphosphate(3-)  (cytosol)
   Genes: LFMAKBMB_01270

21. adenylosuccinate synthase, EC 6.3.4.4
   L-aspartate(1-) + GTP(4-) + IMP(2-) → N(6)-(1,2-dicarboxylatoethyl)-AMP(4-) + GDP(3-) + 2 hydron + phosphate  (cytosol)
   Genes: LFMAKBMB_04056

22. dihydroorotic acid (menaquinone-8)
   (S)-dihydroorotate + menaquinone-8 → menaquinol-8 + orotate  (cytosol)
   Genes: LFMAKBMB_02906

23. dihydoorotic acid dehydrogenase (quinone8)
   (S)-dihydroorotate + ubiquinone-8 → orotate + ubiquinol-8  (cytosol)
   Genes: LFMAKBMB_02906

24. CTP synthase (glutamine), EC 6.3.4.2
   ATP(4-) + L-glutamine + H2O + UTP(4-) → ADP(3-) + CTP(4-) + L-glutamate(1-) + 2 hydron + phosphate  (cytosol)
   Genes: LFMAKBMB_01028

25. aspartate carbamoyltransferase, EC 2.1.3.2
   L-aspartate(1-) + carbamoyl phosphate(2-) → N-carbamoyl-L-aspartate(2-) + hydron + phosphate  (cytosol)
   Genes: (LFMAKBMB_03983 and LFMAKBMB_03982) or LFMAKBMB_03982

26. phosphoribosylaminoimidazolesuccinocarboxamide synthase, EC 6.3.2.6
   5-amino-1-(5-phosphonato-D-ribosyl)imidazole-4-carboxylate + L-aspartate(1-) + ATP(4-) → SAICAR(4-) + ADP(3-) + hydron + phosphate  (cytosol)
   Genes: LFMAKBMB_01303

27. yUMP synthetase
   D-ribofuranose 5-phosphate(2-) + uracil ⇌ H2O + pseudouridine 5'-phosphate(2-)  (cytosol)
   Genes: LFMAKBMB_01599

28. pseudouridine kinase
   ATP(4-) + pseudouridine → ADP(3-) + hydron + pseudouridine 5'-phosphate(2-)  (cytosol)
   Genes: LFMAKBMB_01598

29. Purine Nucleoside Phorphoramidase
   N(epsilon)-(5'-guanylyl)-N(alpha)-acetyl-L-lysine methyl ester(1-) + H2O → guanosine 5'-monophosphate(2-) + N(alpha)-acetyl-L-lysine methyl ester(1+)  (cytosol)
   Genes: LFMAKBMB_02752

Genes: LFMAKBMB_02794, LFMAKBMB_02531, LFMAKBMB_02906, LFMAKBMB_00064, LFMAKBMB_04249, LFMAKBMB_01269, LFMAKBMB_03320, LFMAKBMB_02669, LFMAKBMB_01028, LFMAKBMB_04056, LFMAKBMB_03983, LFMAKBMB_03982, LFMAKBMB_01270, LFMAKBMB_01926, LFMAKBMB_01449, LFMAKBMB_03728, LFMAKBMB_01278, LFMAKBMB_04250, LFMAKBMB_01220, LFMAKBMB_03321, LFMAKBMB_01303, LFMAKBMB_01279, LFMAKBMB_01599, LFMAKBMB_01598, LFMAKBMB_02752

Subsystem: Purine and Pyrimidine Biosynthesis